De Novo Triacylglycerol Biosynthesis TG(i-20:0/a-13:0/i-22:0) (SMP0103854, PW104894)

Organism: Mus musculus
Category: Metabolite Pathway / Metabolic
Propagated by homology from SMP0040241

Summary:
A triglyceride (TG, triacylglycerol, TAG, or triacylglyceride) is an ester derived from glycerol and three fatty acids. Triglycerides are the main constituents of body fat in humans and other animals, as well as vegetable fat. They are also present in the blood to enable the bidirectional transference of adipose fat and blood glucose from the liver, and are a major component of human skin oils (Wikipedia). De novo biosynthesis of triglycerides is also known as the phosphatidic acid pathway, and it is mainly associated with the liver and adipose tissue. All membrane-localized enzymes are coloured dark green in the image. First, dihydroxyacetone phosphate (or glycerone phosphate) from glycolysis is used by the cytosolic enzyme glycerol-3-phosphate dehydrogenase [NAD(+)] to synthesize sn-glycerol 3-phosphate. Second, the mitochondrial outer membrane enzyme glycerol-3-phosphate acyltransferase esterifies an acyl-group to the sn-1 position of sn-glycerol 3-phosphate to form 1-acyl-sn-glycerol 3-phosphate (lysophosphatidic acid or LPA). The next three steps are localized to the endoplasmic reticulum membrane. The enzyme 1-acyl-sn-glycerol-3-phosphate acyltransferase converts LPA into phosphatidic acid (1,2-diacyl-sn-glycerol 3-phosphate) by esterifying an acyl-group to the sn-2 position of the glycerol backbone. Next, magnesium-dependent phosphatidate phosphatase catalyzes the conversion of phosphatidic acid into diacylglycerol. Last, the enzyme diacylglycerol O-acyltransferase synthesizes triacylglycerol from diacylglycerol and a fatty acyl-CoA.

Steps:
1. NADH + Dihydroxyacetone phosphate + Hydrogen Ion => NAD + Glycerol 3-phosphate; enzyme: Glycerol-3-phosphate dehydrogenase [NAD(+)], cytoplasmic (Gpd1)
2. Isoeicosanoyl-CoA + Glycerol 3-phosphate => Coenzyme A + LPA(i-20:0/0:0); enzyme: Glycerol-3-phosphate acyltransferase 1, mitochondrial (Gpam)
3. Transport: LPA(i-20:0/0:0) [Mitochondrial Outer Membrane] => LPA(i-20:0/0:0) [Endoplasmic Reticulum Membrane]
4. Anteisotridecanoyl-CoA + LPA(i-20:0/0:0) => Coenzyme A + PA(i-20:0/a-13:0); enzyme: 1-acyl-sn-glycerol-3-phosphate acyltransferase beta (Agpat2)
5. Water + PA(i-20:0/a-13:0) => DG(i-20:0/a-13:0/0:0) + Phosphate; enzyme: Phosphatidate phosphatase LPIN1 (Lpin1)
6. DG(i-20:0/a-13:0/0:0) + Isodocosanoyl-CoA => Coenzyme A + TG(i-20:0/a-13:0/i-22:0); enzyme: Diacylglycerol O-acyltransferase 1 (Dgat1)

Linked pathways:
Glycolysis via Dihydroxyacetone phosphate

Proteins:
Diacylglycerol O-acyltransferase 1 (Dgat1, Q9Z2A7); Glycerol-3-phosphate acyltransferase 1, mitochondrial (Gpam, Q61586); Phosphatidate phosphatase LPIN1 (Lpin1, Q91ZP3); 1-acyl-sn-glycerol-3-phosphate acyltransferase beta (Agpat2, Q8K3K7); Glycerol-3-phosphate dehydrogenase [NAD(+)], cytoplasmic (Gpd1, P13707)

Metabolites:
Anteisotridecanoyl-CoA; Coenzyme A; DG(i-20:0/a-13:0/0:0); Dihydroxyacetone phosphate; Glycerol 3-phosphate; Hydrogen Ion; Isodocosanoyl-CoA; Isoeicosanoyl-CoA; LPA(i-20:0/0:0); NAD; NADH; PA(i-20:0/a-13:0); Phosphate; TG(i-20:0/a-13:0/i-22:0); Water

References:
PMID 8944226, PMID 3027100, PMID 3755721, PMID 3015943, PMID 11792863, PMID 11138012, PMID 16141072